Cardiolipin Biosynthesis CL(i-12:0/18:0/i-20:0/a-25:0) (SMP0697703)

Organism: Rattus norvegicus
Category: Metabolite Pathway / Metabolic
Propagated by homology from SMP0240010

Description
Cardiolipin (CL) is an important component of the inner mitochondrial membrane where it constitutes about 20% of the total lipid composition. It is essential for the optimal function of numerous enzymes that are involved in mitochondrial energy metabolism (Wikipedia). Cardiolipin biosynthesis occurs mainly in the mitochondria, but there also exists an alternative synthesis route for CDP-diacylglycerol that takes place in the endoplasmic reticulum. This second route may supplement this pathway. All membrane-localized enzymes are coloured dark green in the image. First, dihydroxyacetone phosphate (or glycerone phosphate) from glycolysis is used by the cytosolic enzyme glycerol-3-phosphate dehydrogenase [NAD(+)] to synthesize sn-glycerol 3-phosphate. Second, the mitochondrial outer membrane enzyme glycerol-3-phosphate acyltransferase esterifies an acyl-group to the sn-1 position of sn-glycerol 3-phosphate to form 1-acyl-sn-glycerol 3-phosphate (lysophosphatidic acid or LPA). Third, the enzyme 1-acyl-sn-glycerol-3-phosphate acyltransferase converts LPA into phosphatidic acid (PA or 1,2-diacyl-sn-glycerol 3-phosphate) by esterifying an acyl-group to the sn-2 position of the glycerol backbone. PA is then transferred to the inner mitochondrial membrane to continue cardiolipin synthesis. Fourth, magnesium-dependent phosphatidate cytidylyltransferase catalyzes the conversion of PA into CDP-diacylglycerol. Fifth, CDP-diacylglycerol--glycerol-3-phosphate 3-phosphatidyltransferase synthesizes phosphatidylglycerophosphate (PGP). Sixth, phosphatidylglycerophosphatase and protein-tyrosine phosphatase dephosphorylates PGP to form phosphatidylglycerol (PG). Last, cardiolipin synthase catalyzes the synthesis of cardiolipin by transferring a phosphatidyl group from a second CDP-diacylglycerol to PG. It requires a divalent metal cation cofactor.

References
PMID 15057822, PMID 22673903, PMID 15489334, PMID 15632090